Peptide metabolism in Salmonella enterica subsp enterica serovar Paratyphi A str ZJ98 53
Subsystem of AGORA2 Salmonella enterica subsp enterica serovar Paratyphi A str ZJ98 53, a genome-scale metabolic model of Salmonella enterica subsp enterica serovar Paratyphi A str ZJ98 53, version 2.01. It holds 18 reactions and 7 genes.

1. Hydrolysis of L-alanyl-L-aspartate (ALAASP1c), EC 3.4.11.23
   L-alanyl-L-aspartate + H2O ⇌ L-alanine + L-aspartate  (cytosol)
   Genes: ZJSPA_RS07845 or ZJSPA_RS25975 or ZJSPA_RS14860 or ZJSPA_RS17570 or ZJSPA_RS15385 or ZJSPA_RS08320 or (ZJSPA_RS26185 or ZJSPA_RS15385)
   MetaNetX MNXR63966

2. Hydrolysis of L-alanyl-L-glutamine (ALAGLN1c), EC 3.4.11.23
   L-alanyl-L-glutamine + H2O ⇌ L-alanine + L-glutamine  (cytosol)
   Genes: ZJSPA_RS07845 or ZJSPA_RS25975 or ZJSPA_RS14860 or ZJSPA_RS17570 or ZJSPA_RS15385 or ZJSPA_RS08320 or (ZJSPA_RS15385 or ZJSPA_RS26185)
   MetaNetX MNXR63967

3. Hydrolysis of L-alanyl-L-glutamate (ALAGLU1c), EC 3.4.11.23
   L-alanyl-L-glutamate + H2O ⇌ L-alanine + L-glutamate  (cytosol)
   Genes: ZJSPA_RS07845 or ZJSPA_RS25975 or ZJSPA_RS14860 or ZJSPA_RS17570 or ZJSPA_RS15385 or ZJSPA_RS08320 or (ZJSPA_RS26185 or ZJSPA_RS15385)
   MetaNetX MNXR46338

4. Hydrolysis of L-alanylglycine (ALAGLY1c), EC 3.4.11.23
   L-alanylglycine + H2O ⇌ L-alanine + Glycine  (cytosol)
   Genes: ZJSPA_RS07845 or ZJSPA_RS25975 or ZJSPA_RS14860 or ZJSPA_RS17570 or ZJSPA_RS15385 or ZJSPA_RS08320 or (ZJSPA_RS26185 or ZJSPA_RS15385)
   MetaNetX MNXR63968

5. Hydrolysis of L-alanyl-L-histidine (ALAHIS1c), EC 3.4.11.23
   L-alanyl-L-histidine + H2O ⇌ L-alanine + L-histidine  (cytosol)
   Genes: ZJSPA_RS07845 or ZJSPA_RS25975 or ZJSPA_RS14860 or ZJSPA_RS17570 or ZJSPA_RS15385 or ZJSPA_RS08320 or (ZJSPA_RS26185 or ZJSPA_RS15385)
   MetaNetX MNXR63969

6. Hydrolysis of L-alanyl-L-leucine (ALALEU1c), EC 3.4.11.23
   L-alanyl-L-leucine + H2O ⇌ L-alanine + L-leucine  (cytosol)
   Genes: ZJSPA_RS07845 or ZJSPA_RS25975 or ZJSPA_RS14860 or ZJSPA_RS17570 or ZJSPA_RS15385 or ZJSPA_RS08320 or (ZJSPA_RS15385 or ZJSPA_RS26185)
   MetaNetX MNXR14387

7. Hydrolysis of L-alanyl-L-threonine (ALATHR1c), EC 3.4.11.23
   L-alanyl-L-threonine + H2O ⇌ L-alanine + L-threonine  (cytosol)
   Genes: ZJSPA_RS07845 or ZJSPA_RS25975 or ZJSPA_RS14860 or ZJSPA_RS17570 or ZJSPA_RS15385 or ZJSPA_RS08320 or (ZJSPA_RS26185 or ZJSPA_RS15385)
   MetaNetX MNXR80879

8. Hydrolysis of L-methionyl-L-alanine (METALA1c), EC 3.4.11.23
   H2O + L-methionyl-L-alanine ⇌ L-alanine + L-methionine  (cytosol)
   Genes: ZJSPA_RS07845 or ZJSPA_RS25975 or ZJSPA_RS14860 or ZJSPA_RS17570 or ZJSPA_RS15385 or ZJSPA_RS08320 or (ZJSPA_RS26185 or ZJSPA_RS15385)
   MetaNetX MNXR80876

9. Hydrolysis of Glycyl-L-methionine (GLYMET1c), EC 3.4.11.23
   Glycyl-L-methionine + H2O ⇌ Glycine + L-methionine  (cytosol)
   Genes: ZJSPA_RS07845 or ZJSPA_RS25975 or ZJSPA_RS14860 or ZJSPA_RS17570 or ZJSPA_RS15385 or ZJSPA_RS08320 or (ZJSPA_RS15385 or ZJSPA_RS26185)
   MetaNetX MNXR63965

10. Hydrolysis of Glycyl-L-asparagine (GLYASN1c), EC 3.4.11.23
   Glycyl-L-asparagine + H2O ⇌ L-asparagine + Glycine  (cytosol)
   Genes: ZJSPA_RS07845 or ZJSPA_RS25975 or ZJSPA_RS14860 or ZJSPA_RS17570 or ZJSPA_RS15385 or ZJSPA_RS08320 or (ZJSPA_RS26185 or ZJSPA_RS15385)
   MetaNetX MNXR63971

11. Hydrolysis of Glycyl-L-aspartate (GLYASP1c), EC 3.4.11.23
   Glycyl-L-aspartate + H2O ⇌ L-aspartate + Glycine  (cytosol)
   Genes: ZJSPA_RS07845 or ZJSPA_RS25975 or ZJSPA_RS14860 or ZJSPA_RS17570 or ZJSPA_RS15385 or ZJSPA_RS08320 or (ZJSPA_RS15385 or ZJSPA_RS26185)
   MetaNetX MNXR63975

12. Hydrolysis of Glycyl-L-glutamine (GLYGLN1c), EC 3.4.11.23
   Glycyl-L-glutamine + H2O ⇌ L-glutamine + Glycine  (cytosol)
   Genes: ZJSPA_RS07845 or ZJSPA_RS25975 or ZJSPA_RS14860 or ZJSPA_RS17570 or ZJSPA_RS15385 or ZJSPA_RS08320 or (ZJSPA_RS15385 or ZJSPA_RS26185)
   MetaNetX MNXR63972

13. Hydrolysis of Glycyl-L-glutamate (GLYGLU1c), EC 3.4.11.23
   Glycyl-L-glutamate + H2O ⇌ L-glutamate + Glycine  (cytosol)
   Genes: ZJSPA_RS07845 or ZJSPA_RS25975 or ZJSPA_RS14860 or ZJSPA_RS17570 or ZJSPA_RS15385 or ZJSPA_RS08320 or (ZJSPA_RS15385 or ZJSPA_RS26185)
   MetaNetX MNXR63973

14. Hydrolysis of Glycylleucine (GLYLEUHYDROc), EC 3.4.11.2
   Glycylleucine + H2O ⇌ Glycine + L-leucine  (cytosol)
   Genes: ZJSPA_RS07845 or ZJSPA_RS25975 or ZJSPA_RS14860 or ZJSPA_RS17570 or ZJSPA_RS15385 or ZJSPA_RS08320 or (ZJSPA_RS15385 or ZJSPA_RS26185)
   MetaNetX MNXR100349

15. Hydrolysis of Glycylphenylalanine (GLYPHEHYc), EC 3.4.11.2
   Glycylphenylalanine + H2O ⇌ Glycine + L-phenylalanine  (cytosol)
   Genes: ZJSPA_RS07845 or ZJSPA_RS25975 or ZJSPA_RS14860 or ZJSPA_RS17570 or ZJSPA_RS15385 or ZJSPA_RS08320 or (ZJSPA_RS26185 or ZJSPA_RS15385)
   MetaNetX MNXR100357

16. Hydrolysis of Prolylglycine (GLYPROPRO1c), EC 3.4.13.18
   Glycylproline + H2O ⇌ Glycine + L-proline  (cytosol)
   Genes: ZJSPA_RS07845 or ZJSPA_RS25975 or ZJSPA_RS14860 or ZJSPA_RS17570 or ZJSPA_RS15385 or ZJSPA_RS08320 or (ZJSPA_RS15385 or ZJSPA_RS26185)
   MetaNetX MNXR100360

17. Hydrolysis of Glycyl-L-tyrosine (GLYTYR1c), EC 3.4.11.23
   Glycyl-L-tyrosine + H2O ⇌ Glycine + L-tyrosine  (cytosol)
   Genes: ZJSPA_RS07845 or ZJSPA_RS25975 or ZJSPA_RS14860 or ZJSPA_RS17570 or ZJSPA_RS15385 or ZJSPA_RS08320 or (ZJSPA_RS15385 or ZJSPA_RS26185)
   MetaNetX MNXR29607

18. Gly-Cys aminopeptidase (AMPTASEGC)
   Gly-Cys + H2O → L-cysteine + Glycine  (cytosol)
   Genes: ZJSPA_RS07845 or ZJSPA_RS25975 or ZJSPA_RS14860 or ZJSPA_RS17570 or ZJSPA_RS15385 or ZJSPA_RS08320 or (ZJSPA_RS15385 or ZJSPA_RS26185)
   MetaNetX MNXR29604

Genes: ZJSPA_RS07845, ZJSPA_RS25975, ZJSPA_RS14860, ZJSPA_RS17570, ZJSPA_RS15385, ZJSPA_RS08320, ZJSPA_RS26185